Threonine and Lysine Metabolism in an organism or community that the file does not name
Subsystem of SRR9274874.asm1 (Gibbons-Lab/2021_microbiome_course_data), a genome-scale metabolic model of an organism or community that the file does not name. It holds 15 reactions and 20 genes.
The model file names no subsystems; reactions are grouped by the subsystem or pathway that their identifiers have in BiGG, VMH, KEGG or MetaCyc, so a group may be only a fragment of its pathway.

reaction | equation | compartment | EC | gene rule | PMID
Aspartate kinase | L-Aspartate + ATP <=> 4-Phospho-L-aspartate + ADP | cytosol | 2.7.2.4 | k141_203_37 or k141_581_19 | -
Aspartate-semialdehyde dehydrogenase | L-Aspartate 4-semialdehyde + Nicotinamide adenine dinucleotide phosphate + Phosphate <=> 4-Phospho-L-aspartate + H+ + Nicotinamide adenine dinucleotide phosphate - reduced | cytosol | 1.2.1.11 | k141_580_76 | -
L-allo-threonine dehydrogenase | L-Allo-threonine + Nicotinamide adenine dinucleotide phosphate <=> L-2-Amino-3-oxobutanoate + H+ + Nicotinamide adenine dinucleotide phosphate - reduced | cytosol | 1.1.1.381 | k141_289_17 | -
Homoserine dehydrogenase (NADPH) | L-Homoserine + Nicotinamide adenine dinucleotide phosphate <=> L-Aspartate 4-semialdehyde + H+ + Nicotinamide adenine dinucleotide phosphate - reduced | cytosol | 1.1.1.3 | k141_203_37 | -
Dihydrodipicolinate synthase | L-Aspartate 4-semialdehyde + Pyruvate => 2,3-Dihydrodipicolinate + 2 H2O + H+ | cytosol | - | k141_465_3 | -
Dihydrodipicolinate reductase (NADPH) | 2,3-Dihydrodipicolinate + H+ + Nicotinamide adenine dinucleotide phosphate - reduced => Nicotinamide adenine dinucleotide phosphate + 2,3,4,5-Tetrahydrodipicolinate | cytosol | 1.3.1.26 | k141_540_8 | -
Tetrahydrodipicolinate succinylase | H2O + Succinyl-CoA + 2,3,4,5-Tetrahydrodipicolinate => Coenzyme A + N-Succinyl-2-L-amino-6-oxoheptanedioate | cytosol | 2.3.1.117 | k141_54_82 | -
Succinyldiaminopimelate transaminase | 2-Oxoglutarate + N-Succinyl-LL-2,6-diaminoheptanedioate <=> L-Glutamate + N-Succinyl-2-L-amino-6-oxoheptanedioate | cytosol | 2.6.1.17 | k141_199_45 or k141_203_25 or k141_372_23 or k141_453_38 or k141_496_103 | -
Phospho-L-threonine phosphatase (periplasmic) | H2O + L-Threonine O-3-phosphate => Phosphate + L-Threonine | periplasm | 3.1.3 | k141_183_83 | -
Succinyl-diaminopimelate desuccinylase | H2O + N-Succinyl-LL-2,6-diaminoheptanedioate => LL-2,6-Diaminoheptanedioate + Succinate | cytosol | 3.5.1.18 | k141_220_66 | -
Diaminopimelate epimerase | LL-2,6-Diaminoheptanedioate <=> Meso-2,6-Diaminoheptanedioate | cytosol | 5.1.1.7 | k141_239_22 | -
Diaminopimelate decarboxylase | Meso-2,6-Diaminoheptanedioate + H+ => CO2 + L-Lysine | cytosol | 4.1.1.20 | k141_581_18 | -
L-allo-Threonine Aldolase | L-Allo-threonine => Acetaldehyde + Glycine | cytosol | - | k141_197_28 or k141_472_10 | -
Threonine synthase | H2O + O-Phospho-L-homoserine => Phosphate + L-Threonine | cytosol | 4.2.3.1 | k141_203_39 | -
Threonine aldolase | L-Threonine => Acetaldehyde + Glycine | cytosol | 4.1.2.48, 4.1.2.5 | k141_197_28 or k141_472_10 or k141_567_37 | -